One subsystem of AGORA 1.03 Listeria monocytogenes J0161, FSL R2-499, a genome-scale metabolic model of Listeria monocytogenes J0161, FSL R2-499: 12 reactions and 12 genes.

- ATP + 5-Phospho-alpha-D-ribose 1-diphosphate → Diphosphate + 1-(5-Phosphoribosyl)-ATP in the cytosol. ATP phosphoribosyltransferase (EC 2.4.2.17), encoded by 393130.11.peg.612 and 393130.11.peg.611.
- H2O + 1-(5-Phosphoribosyl)-ATP → H+ + Diphosphate + 1-(5-Phosphoribosyl)-AMP in the cytosol. phosphoribosyl-ATP pyrophosphatase (EC 3.6.1.31), encoded by 393130.11.peg.604 and 393130.11.peg.605.
- H2O + 1-(5-Phosphoribosyl)-AMP → 1-(5-Phosphoribosyl)-5-[(5-phosphoribosylamino)methylideneamino]imidazole-4-carboxamide in the cytosol. phosphoribosyl-AMP cyclohydrolase (EC 3.5.4.19), encoded by 393130.11.peg.604 and 393130.11.peg.605.
- 1-(5-Phosphoribosyl)-5-[(5-phosphoribosylamino)methylideneamino]imidazole-4-carboxamide ⇌ 5-[(5-phospho-1-deoxyribulos-1-ylamino)methylideneamino]-1-(5-phosphoribosyl)imidazole-4-carboxamide in the cytosol. 1-(5-phosphoribosyl)-5-[(5-phosphoribosylamino)methylideneamino)imidazole-4-carboxamide isomerase (EC 5.3.1.16), encoded by 393130.11.peg.607.
- L-glutamine + 5-[(5-phospho-1-deoxyribulos-1-ylamino)methylideneamino]-1-(5-phosphoribosyl)imidazole-4-carboxamide → 5-Amino-1-(5-Phospho-D-ribosyl)imidazole-4-carboxamide + D-erythro-1-(Imidazol-4-yl)glycerol 3-phosphate + L-glutamate(1-) + H+ in the cytosol. Imidazole-glycerol-3-phosphate synthase (EC 2.4.2.-, 4.1.3.-, 4.3.2.), encoded by 393130.11.peg.608 or 393130.11.peg.1152.
- D-erythro-1-(Imidazol-4-yl)glycerol 3-phosphate → H2O + 3-(Imidazol-4-yl)-2-oxopropyl phosphate in the cytosol. imidazoleglycerol-phosphate dehydratase (EC 4.2.1.19), encoded by 393130.11.peg.609.
- 2-Oxoglutarate + L-Histidinol phosphate ⇌ L-glutamate(1-) + 3-(Imidazol-4-yl)-2-oxopropyl phosphate in the cytosol. Histidinol-phosphate aminotransferase (EC 2.6.1.9), encoded by 393130.11.peg.1973.
- H2O + L-Histidinol phosphate → L-Histidinol + phosphate in the cytosol. histidinol-phosphatase (EC 3.1.3.15), encoded by 393130.11.peg.613.
- H2O + L-Histidinol + 2 NAD+ → 3 H+ + L-histidine + 2 NADH in the cytosol. histidinol dehydrogenase (EC 1.1.1.23), encoded by 393130.11.peg.610.
- L-Histidinol + NAD+ ⇌ H+ + L-Histidinal + NADH in the cytosol. L-histidinol:NAD+ oxidoreductase, encoded by 393130.11.peg.610.
- H2O + L-Histidinal + NAD+ → 2 H+ + L-histidine + NADH in the cytosol. L-histidinal:NAD+ oxidoreductase, encoded by 393130.11.peg.610.
- H2O + Indole-3-acetamide → indole-3-acetate + Ammonium in the cytosol. iad[c] amidohydrolase, encoded by 393130.11.peg.300.

Subsystem: Histidine metabolism